EMBL GEMs Pseudomonas putida PA14H7: Aromatic Acid Breakdown
Organism: Pseudomonas putida PA14H7
3 reactions and 4 genes.
The model file names no subsystems; reactions are grouped by the subsystem or pathway that their identifiers have in BiGG, VMH, KEGG or MetaCyc, so a group may be only a fragment of its pathway.

1. HPA permease (3HOXPACt2pp)
   H+ [periplasm] + 3 Hydroxyphenylacetic acid [periplasm] → H+ [cytosol] + 3 Hydroxyphenylacetic acid [cytosol]
   Genes: WP_038995267.1 or WP_038996852.1

2. HPA monooxygenase (3HPAOX), EC 1.14.14.9
   H+ + NADH + O2 + 3 Hydroxyphenylacetic acid → H2O + NAD+ + 3-4-Dihydroxyphenylacetate  (cytosol)

3. Phenylacetic acid transport via outer membrane porin (PACt1)
   Phenylacetic acid [extracellular space] ⇌ Phenylacetic acid [periplasm]
   Genes: WP_038994546.1 or WP_038994998.1

Genes: WP_038995267.1, WP_038996852.1, WP_038994546.1, WP_038994998.1